A KEGG organism pathway
Organism: Bifidobacterium breve 12L (Prokaryotes > Bacteria > Actinomycetota > Bifidobacterium)
Projected from a reference pathway through KEGG orthologs, so not all of it need apply to this organism.

[Reactions]
  3-Ketoglutaryl-[acp] methyl ester => 3-Hydroxyglutaryl-[acp] methyl ester. 3-Ketoglutaryl-[acp] methyl ester + NADPH + H+ <=> 3-Hydroxyglutaryl-[acp] methyl ester + NADP+ (R10116, EC 1.1.1.100). Catalysed by 3-oxoacyl-[acyl-carrier protein] reductase: B12L_0121.
  3-Ketopimeloyl-[acp] methyl ester => 3-Hydroxypimeloyl-[acp] methyl ester. 3-Ketopimeloyl-[acp] methyl ester + NADPH + H+ <=> 3-Hydroxypimeloyl-[acp] methyl ester + NADP+ (R10120, EC 1.1.1.100). Catalysed by 3-oxoacyl-[acyl-carrier protein] reductase: B12L_0121.
  Biotin => Biotinyl-5'-AMP. ATP + Biotin <=> Diphosphate + Biotinyl-5'-AMP (R01074, EC 6.3.4.15). Catalysed by BirA family transcriptional regulator, biotin operon repressor / biotin---[acetyl-CoA-carboxylase] ligase: B12L_1653.
  Biotinyl-5'-AMP => Holo-[carboxylase]. Biotinyl-5'-AMP + Apo-[carboxylase] <=> AMP + Holo-[carboxylase] (R05145, EC 6.3.4.15). Catalysed by BirA family transcriptional regulator, biotin operon repressor / biotin---[acetyl-CoA-carboxylase] ligase: B12L_1653.

This pathway is Biotin metabolism - Bifidobacterium breve 12L.
KEGG pathway bbre00780
Class: Metabolism > Metabolism of cofactors and vitamins
